Amino sugar and nucleotide sugar metabolism in Francisella philomiragia subsp. philomiragia ATCC 25017
Subsystem of KBase model GCF_000019285.1, a genome-scale metabolic model of Francisella philomiragia subsp. philomiragia ATCC 25017. It holds 12 reactions and 12 genes.
The model file names no subsystems; reactions are grouped by the subsystem or pathway that their identifiers have in BiGG, VMH, KEGG or MetaCyc, so a group may be only a fragment of its pathway.

1. CTP:N-acetylneuraminate cytidylyltransferase, EC 2.7.7.43
   CTP + Neu5Ac -> PPi + H+ + CMP-N-acetylneuraminate  (cytosol)
   Genes: FPHI_RS06075

2. N-Acetyl-D-glucosamine-6-phosphate amidohydrolase, EC 3.5.1.25
   H2O + N-Acetyl-D-glucosamine 6-phosphate <-> Acetate + D-Glucosamine phosphate  (cytosol)
   Genes: FPHI_RS00075

3. D-glucosamine-6-phosphate aminohydrolase (ketol isomerizing), EC 3.5.99.6
   H2O + D-Glucosamine phosphate -> NH3 + D-fructose-6-phosphate  (cytosol)
   Genes: FPHI_RS00180

4. D-Glucosamine 1-phosphate 1,6-phosphomutase, EC 5.4.2.10
   D-Glucosamine1-phosphate <-> D-Glucosamine phosphate  (cytosol)
   Genes: FPHI_RS05045

5. UDP-N-acetylmuramate:NADP+ oxidoreductase, EC 1.1.1.158, 1.3.1.98
   NADP + UDP-MurNAc <-> NADPH + H+ + UDP-N-acetylglucosamine enolpyruvate  (cytosol)
   Genes: FPHI_RS01985

6. Phosphoenolpyruvate:UDP-N-acetyl-D-glucosamine 1-carboxyvinyl-transferase, EC 2.5.1.7
   UDP-N-acetylglucosamine + Phosphoenolpyruvate <-> Phosphate + UDP-N-acetylglucosamine enolpyruvate  (cytosol)
   Genes: FPHI_RS01990

7. chitobiose N-acetylglucosaminohydrolase, EC 3.2.1.52
   H2O + Chitobiose -> 2 N-Acetyl-D-glucosamine  (cytosol)
   Genes: FPHI_RS00170 and FPHI_RS09355

8. Acetyl-CoA:D-glucosamine-1-phosphate N-acetyltransferase, EC 2.3.1.157
   Acetyl-CoA + D-Glucosamine1-phosphate -> CoA + H+ + N-Acetyl-D-glucosamine1-phosphate  (cytosol)
   Genes: FPHI_RS01830

9. UTP:N-acetyl-alpha-D-glucosamine-1-phosphate uridylyltransferase, EC 2.7.7.23
   UTP + N-Acetyl-D-glucosamine1-phosphate <-> PPi + UDP-N-acetylglucosamine  (cytosol)
   Genes: FPHI_RS01830

10. UDP-N-acetyl-D-glucosamine 2-epimerase, EC 3.2.1.183, 5.1.3.14
   H2O + UDP-N-acetylglucosamine -> UDP + N-Acetyl-D-mannosamine  (cytosol)
   Genes: FPHI_RS06065

11. UDP-N-acetyl-D-glucosamine 4-epimerase, EC 5.1.3.2, 5.1.3.7
   UDP-N-acetylglucosamine <-> UDP-N-acetyl-D-galactosamine  (cytosol)
   Genes: FPHI_RS07640 and FPHI_RS06455

12. UDP-N-acetyl-D-glucosamine 2-epimerase, EC 5.1.3.14
   UDP-N-acetylglucosamine <-> UDP-N-acetyl-D-mannosamine  (cytosol)
   Genes: FPHI_RS06065